One subsystem of Gut microbiome atlas model msp_0364, a genome-scale metabolic model of Intestinimonas butyriciproducens (metagenomic species pangenome msp_0364): 13 reactions.
The model file names no subsystems; reactions are grouped by the subsystem or pathway that their identifiers have in BiGG, VMH, KEGG or MetaCyc, so a group may be only a fragment of its pathway.

- H2O + N-acetyl-LL-2,6-diaminopimelate → Acetate + LL-2,6-Diaminopimelate in the cytosol. N6-Acetyl-LL-2,6-diaminoheptanedioate amidohydrolase (EC 3.5.1.47), no gene assigned.
- H2O + N-Succinyl-L-2,6-diaminopimelate ⇌ Succinate + LL-2,6-Diaminopimelate in the cytosol. N-Succinyl-LL-2,6-diaminoheptanedioate amidohydrolase (EC 3.5.1.18), no gene assigned.
- LL-2,6-Diaminopimelate ⇌ meso-2,6-Diaminopimelate in the cytosol. LL-2,6-Diaminoheptanedioate 2-epimerase (EC 5.1.1.7), no gene assigned.
- H+ + meso-2,6-Diaminopimelate → CO2 + L-Lysine in the cytosol. meso-2,6-Diaminoheptanedioate carboxy-lyase (EC 4.1.1.20), no gene assigned.
- ATP + meso-2,6-Diaminopimelate + UDP-N-acetylmuramoyl-L-alanyl-D-glutamate → ADP + Phosphate + H+ + UDP-N-acetylmuramoyl-L-alanyl-D-gamma-glutamyl-meso-2-6-diaminopimelate in the cytosol. UDP-N-acetylmuramoyl-L-alanyl-D-glutamate:meso-2,6- (EC 6.3.2.13), no gene assigned.
- ATP + Ala-Ala + UDP-N-acetylmuramoyl-L-alanyl-D-gamma-glutamyl-meso-2-6-diaminopimelate → ADP + Phosphate + H+ + UDP-N-acetylmuramoyl-L-alanyl-D-glutamyl-6-carboxy-L-lysyl-D-alanyl- D-alanine in the cytosol. UDP-N-acetylmuramoyl-L-alanyl-D-glutamyl-meso-2,6- (EC 6.3.2.10, 6.3.2.15), no gene assigned.
- 2-Oxoglutarate + LL-2,6-Diaminopimelate → H2O + L-Glutamate + H+ + tetrahydrodipicolinate in the cytosol. LL-2,6-diaminoheptanedioate:2-oxoglutarate aminotransferase (EC 2.6.1.83), no gene assigned.
- 2-Oxoglutarate + N-acetyl-LL-2,6-diaminopimelate ⇌ L-Glutamate + L-2-Acetamido-6-oxopimelate in the cytosol. Acetyl-L,L-diaminopimelate aminotransferase (EC 2.6.1.-), no gene assigned.
- 2-Oxoglutarate + N-Succinyl-L-2,6-diaminopimelate ⇌ L-Glutamate + N-Succinyl-L-2-amino-6-oxopimelate in the cytosol. N-Succinyl-L-2,6-diaminoheptanedioate:2-ocoglytarate (EC 2.6.1.17), no gene assigned.
- CoA + N-Succinyl-L-2-amino-6-oxopimelate → H2O + Succinyl-CoA + tetrahydrodipicolinate in the cytosol. Succinyl-CoA:2,3,4,5-tetrahydropyridine-2,6-dicarboxylate (EC 2.3.1.117), no gene assigned.
- NAD + tetrahydrodipicolinate ⇌ NADH + H+ + Dihydrodipicolinate in the cytosol. 2,3,4,5-Tetrahydrodipicolinate:NAD+ oxidoreductase (EC 1.3.1.26), no gene assigned.
- NADP + tetrahydrodipicolinate ⇌ NADPH + H+ + Dihydrodipicolinate in the cytosol. 2,3,4,5-Tetrahydrodipicolinate:NADP+ oxidoreductase (EC 1.3.1.26), no gene assigned.
- H2O + Acetyl-CoA + tetrahydrodipicolinate ⇌ CoA + L-2-Acetamido-6-oxopimelate in the cytosol. Acetyl-CoA:L-2,3,4,5-tetrahydrodipicolinate N2-acetyltransferase (EC 2.3.1.89), no gene assigned.

Subsystem: Lysine biosynthesis